Organism: Homo sapiens
Category: Metabolite Pathway / Metabolic

Reactions:
1. NADH + Dihydroxyacetone phosphate + Hydrogen Ion => NAD + Glycerol 3-phosphate; catalyst: Glycerol-3-phosphate dehydrogenase [NAD(+)], cytoplasmic (GPD1)
2. Docosadienoyl-CoA + Glycerol 3-phosphate => Coenzyme A + LPA(22:2(13Z,16Z)/0:0); catalyst: Glycerol-3-phosphate acyltransferase 1, mitochondrial (GPAM)
3. LPA(22:2(13Z,16Z)/0:0) + Pentadecanoyl-CoA => Coenzyme A + PA(22:2(13Z,16Z)/15:0); catalyst: 1-acyl-sn-glycerol-3-phosphate acyltransferase alpha (AGPAT1)
4. Water + PA(22:2(13Z,16Z)/15:0) => DG(22:2(13Z,16Z)/15:0/0:0) + Phosphate; catalyst: Phosphatidate phosphatase LPIN1 (LPIN1)
5. DG(22:2(13Z,16Z)/15:0/0:0) + Stearidonoyl-CoA => Coenzyme A + TG(22:2(13Z,16Z)/15:0/18:4(6Z,9Z,12Z,15Z)); catalyst: Diacylglycerol O-acyltransferase 1 (DGAT1)

Linked pathways:
Glycolysis via Dihydroxyacetone phosphate

Proteins:
Glycerol-3-phosphate acyltransferase 1, mitochondrial (GPAM, Q9HCL2); Glycerol-3-phosphate dehydrogenase [NAD(+)], cytoplasmic (GPD1, P21695); 1-acyl-sn-glycerol-3-phosphate acyltransferase alpha (AGPAT1, Q99943); Diacylglycerol O-acyltransferase 1 (DGAT1, O75907); Phosphatidate phosphatase LPIN1 (LPIN1, Q14693)

Metabolites:
Coenzyme A; DG(22:2(13Z,16Z)/15:0/0:0); Dihydroxyacetone phosphate; Docosadienoyl-CoA; Glycerol 3-phosphate; Hydrogen Ion; LPA(22:2(13Z,16Z)/0:0); NAD; NADH; PA(22:2(13Z,16Z)/15:0); Pentadecanoyl-CoA; Phosphate; Stearidonoyl-CoA; TG(22:2(13Z,16Z)/15:0/18:4(6Z,9Z,12Z,15Z)); Water

Summary:
A triglyceride (TG, triacylglycerol, TAG, or triacylglyceride) is an ester derived from glycerol and three fatty acids. Triglycerides are the main constituents of body fat in humans and other animals, as well as vegetable fat. They are also present in the blood to enable the bidirectional transference of adipose fat and blood glucose from the liver, and are a major component of human skin oils. (Wikipedia) De novo biosynthesis of triglycerides is also known as the phosphatidic acid pathway, and it is mainly associated with the liver and adipose tissue. All membrane-localized enzymes are coloured dark green in the image. First, dihydroxyacetone phosphate (or glycerone phosphate) from glycolysis is used by the cytosolic enzyme glycerol-3-phosphate dehydrogenase [NAD(+)] to synthesize sn-glycerol 3-phosphate. Second, the mitochondrial outer membrane enzyme glycerol-3-phosphate acyltransferase esterifies an acyl-group to the sn-1 position of sn-glycerol 3-phosphate to form 1-acyl-sn-glycerol 3-phosphate (lysophosphatidic acid or LPA). The next three steps are localized to the endoplasmic reticulum membrane. The enzyme 1-acyl-sn-glycerol-3-phosphate acyltransferase converts LPA into phosphatidic acid (1,2-diacyl-sn-glycerol 3-phosphate) by esterifying an acyl-group to the sn-2 position of the glycerol backbone. Next, magnesium-dependent phosphatidate phosphatase catalyzes the conversion of phosphatidic acid into diacylglycerol. Last, the enzyme diacylglycerol O-acyltransferase synthesizes triacylglycerol from diacylglycerol and a fatty acyl-CoA.

References:
PMID 18238778, PMID 21873652, PMID 16214399, PMID 8944226, PMID 24549054, PMID 7772607, PMID 14702039, PMID 17974005

Pathway: De Novo Triacylglycerol Biosynthesis TG(22:2(13Z,16Z)/15:0/18:4(6Z,9Z,12Z,15Z)) (SMP0024988, PW025863)